Model Exported from COBRA Toolbox (hongzhonglu/yeast_GEM_multi_omics_analysis): Transport [c, ce]
Organism: Saccharomyces cerevisiae S288C
33 reactions and 8 genes.

1. ergosterol transport
   ergosterol (s_0665) ⇌ ergosterol (s_0666)  (cytoplasm)
   Genes: PDR11 [YIL013C] or AUS1 [YOR011W]

2. fecosterol transport
   fecosterol (s_0699) ⇌ fecosterol (s_0700)  (cytoplasm)
   Genes: PDR11 [YIL013C] or AUS1 [YOR011W]

3. (1->3)-beta-D-glucan transport
   (1->3)-beta-D-glucan (s_0001) ⇌ (1->3)-beta-D-glucan (s_0002)  (cytoplasm)

4. zymosterol transport
   zymosterol (s_1568) ⇌ zymosterol (s_1569)  (cytoplasm)
   Genes: PDR11 [YIL013C] or AUS1 [YOR011W]

5. ATP transport, cytoplasm-cell envelope
   ATP (s_0434) ⇌ ATP (s_2856)  (cytoplasm)

6. ADP transport, cytoplasm-cell envelope
   ADP (s_0394) ⇌ ADP (s_3324)  (cytoplasm)

7. H+ transport, cytoplasm-cell envelope
   H+ (s_0794) ⇌ H+ (s_0793)  (cytoplasm)

8. H2O transport, cytoplasm-cell envelope
   H2O (s_0803) ⇌ H2O (s_3449)  (cytoplasm)
   Genes: AQY2 [YLL052C] or YLL053C or AQY1 [YPR192W]

9. phosphate transport, cytoplasm-cell envelope
   phosphate (s_1322) ⇌ phosphate (s_3536)  (cytoplasm)
   Genes: PHO87 [YCR037C] or PHO90 [YJL198W] or PHO84 [YML123C]

10. palmitate transport, cell envelope-cytoplasm
   palmitate (s_3463) ⇌ palmitate (s_1286)  (cytoplasm)

11. palmitoleate transport, cell envelope-cytoplasm
   palmitoleate (s_3451) ⇌ palmitoleate (s_1293)  (cytoplasm)

12. stearate transport, cell envelope-cytoplasm
   stearate (s_3464) ⇌ stearate (s_1449)  (cytoplasm)

13. oleate transport, cell envelope-cytoplasm
   oleate (s_3459) ⇌ oleate (s_1260)  (cytoplasm)

14. icosanoyl-CoA transport, cell envelope-cytoplasm
   icosanoyl-CoA (s_2861) ⇌ icosanoyl-CoA (s_2878)  (cytoplasm)

15. docosanoyl-CoA transport, cell envelope-cytoplasm
   docosanoyl-CoA (s_2863) ⇌ docosanoyl-CoA (s_2880)  (cytoplasm)

16. tetracosanoyl-CoA transport, cell envelope-cytoplasm
   tetracosanoyl-CoA (s_2865) ⇌ tetracosanoyl-CoA (s_1479)  (cytoplasm)

17. hexacosanoyl-CoA transport, cell envelope-cytoplasm
   hexacosanoyl-CoA (s_2867) ⇌ hexacosanoyl-CoA (s_0816)  (cytoplasm)

18. 1-phosphatidyl-1D-myo-inositol 4,5-bisphosphate (1-16:0, 2-16:1) transport, cell envelope-cytoplasm
   1-phosphatidyl-1D-myo-inositol 4,5-bisphosphate (1-16:0, 2-16:1) (s_3408) ⇌ 1-phosphatidyl-1D-myo-inositol 4,5-bisphosphate (1-16:0, 2-16:1) (s_3496)  (cytoplasm)

19. 1-phosphatidyl-1D-myo-inositol 4,5-bisphosphate (1-16:1, 2-16:1) transport, cell envelope-cytoplasm
   1-phosphatidyl-1D-myo-inositol 4,5-bisphosphate (1-16:1, 2-16:1) (s_3409) ⇌ 1-phosphatidyl-1D-myo-inositol 4,5-bisphosphate (1-16:1, 2-16:1) (s_3499)  (cytoplasm)

20. 1-phosphatidyl-1D-myo-inositol 4,5-bisphosphate (1-18:0, 2-16:1) transport, cell envelope-cytoplasm
   1-phosphatidyl-1D-myo-inositol 4,5-bisphosphate (1-18:0, 2-16:1) (s_3410) ⇌ 1-phosphatidyl-1D-myo-inositol 4,5-bisphosphate (1-18:0, 2-16:1) (s_3501)  (cytoplasm)

21. 1-phosphatidyl-1D-myo-inositol 4,5-bisphosphate (1-18:1, 2-16:1) transport, cell envelope-cytoplasm
   1-phosphatidyl-1D-myo-inositol 4,5-bisphosphate (1-18:1, 2-16:1) (s_3411) ⇌ 1-phosphatidyl-1D-myo-inositol 4,5-bisphosphate (1-18:1, 2-16:1) (s_3503)  (cytoplasm)

22. 1-phosphatidyl-1D-myo-inositol 4,5-bisphosphate (1-16:0, 2-18:1) transport, cell envelope-cytoplasm
   1-phosphatidyl-1D-myo-inositol 4,5-bisphosphate (1-16:0, 2-18:1) (s_3412) ⇌ 1-phosphatidyl-1D-myo-inositol 4,5-bisphosphate (1-16:0, 2-18:1) (s_3505)  (cytoplasm)

23. 1-phosphatidyl-1D-myo-inositol 4,5-bisphosphate (1-16:1, 2-18:1) transport, cell envelope-cytoplasm
   1-phosphatidyl-1D-myo-inositol 4,5-bisphosphate (1-16:1, 2-18:1) (s_3413) ⇌ 1-phosphatidyl-1D-myo-inositol 4,5-bisphosphate (1-16:1, 2-18:1) (s_3507)  (cytoplasm)

24. 1-phosphatidyl-1D-myo-inositol 4,5-bisphosphate (1-18:0, 2-18:1) transport, cell envelope-cytoplasm
   1-phosphatidyl-1D-myo-inositol 4,5-bisphosphate (1-18:0, 2-18:1) (s_3414) ⇌ 1-phosphatidyl-1D-myo-inositol 4,5-bisphosphate (1-18:0, 2-18:1) (s_3509)  (cytoplasm)

25. 1-phosphatidyl-1D-myo-inositol 4,5-bisphosphate (1-18:1, 2-18:1) transport, cell envelope-cytoplasm
   1-phosphatidyl-1D-myo-inositol 4,5-bisphosphate (1-18:1, 2-18:1) (s_3415) ⇌ 1-phosphatidyl-1D-myo-inositol 4,5-bisphosphate (1-18:1, 2-18:1) (s_3511)  (cytoplasm)

26. 1-phosphatidyl-1D-myo-inositol 4-phosphate (1-16:0, 2-16:1) transport, cell envelope-cytoplasm
   1-phosphatidyl-1D-myo-inositol 4-phosphate (1-16:0, 2-16:1) (s_3325) ⇌ 1-phosphatidyl-1D-myo-inositol 4-phosphate (1-16:0, 2-16:1) (s_3576)  (cytoplasm)

27. 1-phosphatidyl-1D-myo-inositol 4-phosphate (1-16:1, 2-16:1) transport, cell envelope-cytoplasm
   1-phosphatidyl-1D-myo-inositol 4-phosphate (1-16:1, 2-16:1) (s_3327) ⇌ 1-phosphatidyl-1D-myo-inositol 4-phosphate (1-16:1, 2-16:1) (s_3577)  (cytoplasm)

28. 1-phosphatidyl-1D-myo-inositol 4-phosphate (1-18:0, 2-16:1) transport, cell envelope-cytoplasm
   1-phosphatidyl-1D-myo-inositol 4-phosphate (1-18:0, 2-16:1) (s_3329) ⇌ 1-phosphatidyl-1D-myo-inositol 4-phosphate (1-18:0, 2-16:1) (s_3578)  (cytoplasm)

29. 1-phosphatidyl-1D-myo-inositol 4-phosphate (1-18:1, 2-16:1) transport, cell envelope-cytoplasm
   1-phosphatidyl-1D-myo-inositol 4-phosphate (1-18:1, 2-16:1) (s_3331) ⇌ 1-phosphatidyl-1D-myo-inositol 4-phosphate (1-18:1, 2-16:1) (s_3579)  (cytoplasm)

30. 1-phosphatidyl-1D-myo-inositol 4-phosphate (1-16:0, 2-18:1) transport, cell envelope-cytoplasm
   1-phosphatidyl-1D-myo-inositol 4-phosphate (1-16:0, 2-18:1) (s_3333) ⇌ 1-phosphatidyl-1D-myo-inositol 4-phosphate (1-16:0, 2-18:1) (s_3580)  (cytoplasm)

31. 1-phosphatidyl-1D-myo-inositol 4-phosphate (1-16:1, 2-18:1) transport, cell envelope-cytoplasm
   1-phosphatidyl-1D-myo-inositol 4-phosphate (1-16:1, 2-18:1) (s_3335) ⇌ 1-phosphatidyl-1D-myo-inositol 4-phosphate (1-16:1, 2-18:1) (s_3581)  (cytoplasm)

32. 1-phosphatidyl-1D-myo-inositol 4-phosphate (1-18:0, 2-18:1) transport, cell envelope-cytoplasm
   1-phosphatidyl-1D-myo-inositol 4-phosphate (1-18:0, 2-18:1) (s_3337) ⇌ 1-phosphatidyl-1D-myo-inositol 4-phosphate (1-18:0, 2-18:1) (s_3582)  (cytoplasm)

33. 1-phosphatidyl-1D-myo-inositol 4-phosphate (1-18:1, 2-18:1) transport, cell envelope-cytoplasm
   1-phosphatidyl-1D-myo-inositol 4-phosphate (1-18:1, 2-18:1) (s_3339) ⇌ 1-phosphatidyl-1D-myo-inositol 4-phosphate (1-18:1, 2-18:1) (s_3583)  (cytoplasm)

Genes: PDR11, AUS1, AQY2, YLL053C, AQY1, PHO87, PHO90, PHO84